Pentose and glucuronate interconversions in Streptococcus mutans AC4446
Subsystem of AGORA2 Streptococcus mutans AC4446, a genome-scale metabolic model of Streptococcus mutans AC4446, version 2.01. It holds 10 reactions and 14 genes.

1. D-Arabinonate hydro-lyase (ABNTHL)
   D-Arabinonate ⇌ 2-Dehydro-3-deoxy-D-xylonate + H2O  (cytosol)
   Genes: WP_002277611.1

2. L-arabinitol:NADP oxidoreductase (ABTOXy), EC 1.1.1.21
   L-arabinitol + NADP+ ⇌ L-arabinose + H+ + NADPH  (cytosol)
   Genes: D819_RS06105

3. L-arabinose isomerase (ARAI), EC 5.3.1.4
   L-arabinose ⇌ L-Ribulose  (cytosol)
   Genes: WP_002270695.1 or D819_RS02280

4. D ribose aldose ketose isomerase (DRIBI)
   D-ribose ⇌ D-ribulose  (cytosol)
   Genes: D819_RS07370

5. GDP-L-galactose phosphorylase (GDPGALP)
   phosphate + GDP-L-galactose ⇌ D-galactopyranose 1-phosphate + GDP + H+  (cytosol)
   Genes: WP_002277856.1

6. D-Galactono-1,4-lactone hydroxyacylhydrolase (GLHAH)
   gamma-D-Galactonolactone + H2O ⇌ D-Galactonate + H+  (cytosol)
   Genes: WP_002277949.1

7. ATP:D-galacturonate 1-phosphotransferase (GLRNTPT)
   ATP + D-Galacturonate ⇌ ADP + D-Galacturonate 1-phosphate  (cytosol)
   Genes: WP_002262709.1

8. L-ribulose-5-phosphate 3-epimerase (RB5PE), EC 5.1.3.22, 5.-.-.-
   L-Ribulose 5-phosphate ⇌ L-Xylulose 5-phosphate  (cytosol)
   Genes: I6L88_RS00900 or D819_RS02615

9. L-ribulose-phosphate 4-epimerase (RBP4E), EC 5.1.3.4
   L-Ribulose 5-phosphate ⇌ D-xylulose 5-phosphate(2-)  (cytosol)
   Genes: D819_RS08560 or WP_002262722.1

10. xylose isomerase (XYLI1), EC 5.3.1.5
   aldehydo-D-xylose ⇌ D-xylulose  (cytosol)
   Genes: D819_RS05725 or WP_002278080.1